De Novo Triacylglycerol Biosynthesis TG(20:4(5Z,8Z,11Z,14Z)/18:4(6Z,9Z,12Z,15Z)/18:3(9Z,12Z,15Z)) (PW175162)

Organism: Rattus norvegicus
Category: Metabolic
Propagated by homology from PW025804

Summary:
A triglyceride (TG, triacylglycerol, TAG, or triacylglyceride) is an ester derived from glycerol and three fatty acids. Triglycerides are the main constituents of body fat in humans and other animals, as well as vegetable fat. They are also present in the blood to enable the bidirectional transference of adipose fat and blood glucose from the liver, and are a major component of human skin oils. (Wikipedia) De novo biosynthesis of triglycerides is also known as the phosphatidic acid pathway, and it is mainly associated with the liver and adipose tissue. All membrane-localized enzymes are coloured dark green in the image. First, dihydroxyacetone phosphate (or glycerone phosphate) from glycolysis is used by the cytosolic enzyme glycerol-3-phosphate dehydrogenase [NAD(+)] to synthesize sn-glycerol 3-phosphate. Second, the mitochondrial outer membrane enzyme glycerol-3-phosphate acyltransferase esterifies an acyl-group to the sn-1 position of sn-glycerol 3-phosphate to form 1-acyl-sn-glycerol 3-phosphate (lysophosphatidic acid or LPA). The next three steps are localized to the endoplasmic reticulum membrane. The enzyme 1-acyl-sn-glycerol-3-phosphate acyltransferase converts LPA into phosphatidic acid (1,2-diacyl-sn-glycerol 3-phosphate) by esterifying an acyl-group to the sn-2 position of the glycerol backbone. Next, magnesium-dependent phosphatidate phosphatase catalyzes the conversion of phosphatidic acid into diacylglycerol. Last, the enzyme diacylglycerol O-acyltransferase synthesizes triacylglycerol from diacylglycerol and a fatty acyl-CoA.

Reactions among these elements:
1. Dihydroxyacetone phosphate + NADH => Glycerol 3-phosphate + NAD; catalysed by Glycerol-3-phosphate dehydrogenase [NAD(+)], cytoplasmic
2. Arachidonyl-CoA + Glycerol 3-phosphate => Coenzyme A + LysoPA(20:4(5Z,8Z,11Z,14Z)/0:0); catalysed by Glycerol-3-phosphate acyltransferase (Gpat2)
3. LysoPA(20:4(5Z,8Z,11Z,14Z)/0:0) + Stearidonoyl-CoA => Coenzyme A + PA(20:4(5Z,8Z,11Z,14Z)/18:4(6Z,9Z,12Z,15Z)); catalysed by 1-Acyl-sn-glycerol-3-phosphate acyltransferase
4. PA(20:4(5Z,8Z,11Z,14Z)/18:4(6Z,9Z,12Z,15Z)) + Water => DG(20:4(5Z,8Z,11Z,14Z)/18:4(6Z,9Z,12Z,15Z)/0:0) + Phosphate; catalysed by Phosphatidate phosphatase
5. DG(20:4(5Z,8Z,11Z,14Z)/18:4(6Z,9Z,12Z,15Z)/0:0) + α-Linolenoyl-CoA => TG(20:4(5Z,8Z,11Z,14Z)/18:4(6Z,9Z,12Z,15Z)/18:3(9Z,12Z,15Z)) + Coenzyme A; catalysed by Diacylglycerol O-acyltransferase

Proteins:
Glycerol-3-phosphate dehydrogenase [NAD(+)], cytoplasmic (Gpd1, Q5I0F4)

Metabolites:
Arachidonyl-CoA; Coenzyme A; DG(20:4(5Z,8Z,11Z,14Z)/18:4(6Z,9Z,12Z,15Z)/0:0); Dihydroxyacetone phosphate; Glycerol 3-phosphate; Hydrogen Ion; LysoPA(20:4(5Z,8Z,11Z,14Z)/0:0); NAD; NADH; PA(20:4(5Z,8Z,11Z,14Z)/18:4(6Z,9Z,12Z,15Z)); Phosphate; Stearidonoyl-CoA; TG(20:4(5Z,8Z,11Z,14Z)/18:4(6Z,9Z,12Z,15Z)/18:3(9Z,12Z,15Z)); Water; α-Linolenoyl-CoA